Ribosome biogenesis in eukaryotes - Clavibacter michiganensis subsp. insidiosus
KEGG pathway cmh03008
Organism: Clavibacter michiganensis subsp. insidiosus (Prokaryotes > Bacteria > Actinomycetota > Clavibacter)
Projected from a reference pathway through KEGG orthologs, so not all of it need apply to this organism.
Class: Genetic Information Processing > Translation

Genes:
* VO01_05745: ribonuclease III [K03685; EC 3.1.26.3]
* VO01_06310: oligoribonuclease [K13288; EC 3.1.-.-]
